One subsystem of 1244529.3 (emmamglass/PATHGENN), a genome-scale metabolic model of Campylobacter fetus subsp. testudinum Sp3: 8 reactions and 3 genes.
The model file names no subsystems; reactions are grouped by the subsystem or pathway that their identifiers have in BiGG, VMH, KEGG or MetaCyc, so a group may be only a fragment of its pathway.
Identifiers like phz:CHX26_03420 are KEGG genes, often of other species, which seem to stand in for this genome's matching genes.

1. Isovaleryl-Coa Dehydrogenase, EC 1.3.8.4, 1.3.99.10, 1.3.99.3
   Isovaleryl-CoA + FAD <=> Dimethylacryloyl-CoA + FADH2  (cytosol)
   Genes: phz:CHX26_03420

2. Valine Transaminase, EC 2.6.1.42, 2.6.1.6
   2-Oxoglutarate + L-Valine <=> L-Glutamate + 3-Methyl-2-oxobutanoate  (cytosol)
   Genes: camp:CFT03427_0310

3. Isoleucine Transaminase, EC 2.6.1.42
   L-Isoleucine + 2-Oxoglutarate <=> L-Glutamate + 3MOP  (cytosol)
   Genes: camp:CFT03427_0310

4. BRANCHED-CHAINAMINOTRANSFERLEU-RXN, EC 2.6.1.42, 2.6.1.6, 2.6.1.67
   L-Leucine + 2-Oxoglutarate <=> L-Glutamate + 4MOP  (cytosol)
   Genes: camp:CFT03427_0310

5. 3-methyl-2-oxobutanoate dehydrogenase, 4-Methyl-2-oxopentanoate transforming, EC 1.2.4.4
   4MOP + TPP + H+ <=> 3-Methyl-1-hydroxybutyl-TPP + CO2  (cytosol)
   Genes: nba:CUN60_05185

6. 3-methyl-2-oxobutanoate dehydrogenase, 3-Methyl-2-oxopentanoate transforming, EC 1.2.4.4
   TPP + H+ + 3MOP <=> 2-Methyl-1-hydroxybutyl-TPP + CO2  (cytosol)
   Genes: nba:CUN60_05185

7. 3-methyl-2-oxobutanoate dehydrogenase, EC 1.2.4.4
   TPP + H+ + 3-Methyl-2-oxobutanoate <=> CO2 + 2-Methyl-1-hydroxypropyl-TPP  (cytosol)
   Genes: nba:CUN60_05185

8. 3-methyl-2-oxobutanoate dehydrogenase, 2-Methyl-1-hydroxypropyl-ThPP transforming, EC 1.2.4.4
   2-Methyl-1-hydroxypropyl-TPP + Lipoamide <=> TPP + S-(2-Methylpropionyl)-dihydrolipoamide  (cytosol)
   Genes: nba:CUN60_05185

Genes: nba:CUN60_05185, phz:CHX26_03420, camp:CFT03427_0310

Subsystem: Valine, leucine and isoleucine degradation